RPMI_8226 (SysBioChalmers/EnzymeConstrained_humanModels): Oxidative phosphorylation
Organism: Homo sapiens
9 reactions and 103 genes.

1. HMR_3975, EC 3.6.1.1
   H2O + PPi => H+ + 2 Pi  (endoplasmic reticulum)
   Genes: LHPP or PPA2 or PRUNE1 or PPA1
   Evidence: PMID 10542310, 16300924

2. HMR_3977, EC 3.6.1.1
   H2O + PPi => H+ + 2 Pi  (cytosol)
   Genes: LHPP or PPA2 or PRUNE1 or PPA1
   Evidence: PMID 10542310, 16300924

3. HMR_3979, EC 3.6.1.1
   H2O + PPi => H+ + 2 Pi  (peroxisome)
   Genes: LHPP or PPA2 or PRUNE1 or PPA1
   Evidence: PMID 10542310, 16300924

4. HMR_6911, EC 1.5.5.1
   FADH2 + ubiquinone <=> FAD + ubiquinol  (mitochondria)
   Genes: ETFB or ETFA or SDHC or ETFDH

5. HMR_6912, EC 3.6.1.1
   H2O + PPi => H+ + 2 Pi  (mitochondria)
   Genes: LHPP or PPA2 or PRUNE1 or PPA1
   Evidence: PMID 10542310, 16300924

6. HMR_6916, EC 3.6.1.3, 3.6.1.5, 3.6.3.1, 3.6.3.10, 3.6.3.14, 3.6.3.8, 3.6.3.9, 3.6.4.3, 3.6.4.4, 3.6.4.6, 3.6.4.12, 3.6.4.13
   ADP [mitochondria] + Pi [mitochondria] + 4 H+ [inner mitochondria] => ATP [mitochondria] + 4 H+ [mitochondria] + H2O [mitochondria]
   Genes: (ATP5F1D and ATP5F1B and ATP5PB and ATP5F1E and ATP5F1A and ATP5PF and ATP5MC1 and ATP5F1C and ATP5MG and ATP5PD and ATP5ME and MT-ATP6 and MT-ATP8 and ATP5MF and ATP5PO) or ATPAF1 or DMAC2L or ATP5MC2 or ATP5MC3 or ATP5MJ or ATPAF2 or ATP5MK
   Evidence: PMID 2687158

7. HMR_6921, EC 1.6.5.3
   5 H+ [mitochondria] + NADH [mitochondria] + ubiquinone [mitochondria] => NAD+ [mitochondria] + ubiquinol [mitochondria] + 4 H+ [inner mitochondria]
   Genes: (NDUFAB1 and NDUFS1 and NDUFB4 and NDUFB2 and NDUFB7 and NDUFC1 and NDUFS8 and NDUFS7 and NDUFB3 and NDUFA8 and NDUFA1 and NDUFA5 and NDUFA10 and NDUFA2 and NDUFB5 and NDUFA9 and NDUFB10 and NDUFS6 and NDUFB11 and NDUFB9 and NDUFC2 and NDUFS2 and NDUFV3 and NDUFS4 and NDUFB6 and NDUFB8 and NDUFV1 and NDUFS5 and NDUFA11 and NDUFV2 and NDUFB1 and NDUFA12 and NDUFA13 and COXFA4 and MT-ND6 and MT-ND2 and MT-ND5 and MT-ND3 and MT-ND1 and MT-ND4L and NDUFS3) or EARS2 or IK or NDUFA3 or NDUFA6 or COXFA4L2 or MT-ND4
   Evidence: PMID 8443209

8. HMR_6914, EC 1.9.3.1
   4 ferrocytochrome C [mitochondria] + 8 H+ [mitochondria] + O2 [mitochondria] => 4 ferricytochrome C [mitochondria] + 2 H2O [mitochondria] + 4 H+ [inner mitochondria]
   Genes: (COX15 and COX4I1 and COX6C and COX5A and MT-CO2 and MT-CO1 and MT-CO3) or COX6A1 or COX7A2 or COX7A2L or COX6B1 or COX7C or COX7B or COX5B or COX17 or COX8A
   Evidence: PMID 3030416

9. HMR_6918, EC 1.10.2.2
   2 ferricytochrome C [mitochondria] + 2 H+ [mitochondria] + ubiquinol [mitochondria] => 2 ferrocytochrome C [mitochondria] + ubiquinone [mitochondria] + 4 H+ [inner mitochondria]
   Genes: UQCRC1 or UQCR11 or UQCRC2 or UQCRB or UQCRQ or UQCRFS1 or UQCRH or CYC1 or UQCR10 or MT-CYB
   Evidence: PMID 459885

Genes: LHPP, PPA2, PRUNE1, PPA1, ETFB, ETFA, SDHC, ETFDH, COX15, COX4I1, COX6C, COX5A, MT-CO2, MT-CO1, MT-CO3, COX6A1, COX7A2, COX7A2L, COX6B1, COX7C, COX7B, COX5B, COX17, COX8A, ATP5F1D, ATP5F1B, ATP5PB, ATP5F1E, ATP5F1A, ATP5PF, ATP5MC1, ATP5F1C, ATP5MG, ATP5PD, ATP5ME, MT-ATP6, MT-ATP8, ATP5MF, ATP5PO, ATPAF1, DMAC2L, ATP5MC2, ATP5MC3, ATP5MJ, ATPAF2, ATP5MK, UQCRC1, UQCR11, UQCRC2, UQCRB, UQCRQ, UQCRFS1, UQCRH, CYC1, UQCR10, MT-CYB, NDUFAB1, NDUFS1, NDUFB4, NDUFB2, NDUFB7, NDUFC1, NDUFS8, NDUFS7, NDUFB3, NDUFA8, NDUFA1, NDUFA5, NDUFA10, NDUFA2, NDUFB5, NDUFA9, NDUFB10, NDUFS6, NDUFB11, NDUFB9, NDUFC2, NDUFS2, NDUFV3, NDUFS4, NDUFB6, NDUFB8, NDUFV1, NDUFS5, NDUFA11, NDUFV2, NDUFB1, NDUFA12, NDUFA13, COXFA4, MT-ND6, MT-ND2, MT-ND5, MT-ND3, MT-ND1, MT-ND4L, NDUFS3, EARS2, IK, NDUFA3, NDUFA6, COXFA4L2, MT-ND4